One subsystem of The Consensus Genome-Scale Metabolic Model of Yeast (hongzhonglu/digital_cell_course), a genome-scale metabolic model of Saccharomyces cerevisiae S288C: 32 reactions and 4 genes.

1. ergosterol transport
   ergosterol [cell envelope] <-> ergosterol [cytoplasm]
   Genes: PDR11 or AUS1
   Evidence: PMID 17434796
   MetaNetX MNXR97950

2. fecosterol transport
   fecosterol [cell envelope] <-> fecosterol [cytoplasm]
   Genes: PDR11 or AUS1
   Evidence: PMID 17434796
   MetaNetX MNXR99529

3. (1->3)-beta-D-glucan transport
   (1->3)-beta-D-glucan [cell envelope] <-> (1->3)-beta-D-glucan [cytoplasm]

4. choline transport
   choline [cell envelope] <-> choline [cytoplasm]
   Genes: HNM1 or PNS1
   MetaNetX MNXR96693

5. zymosterol transport
   zymosterol [cell envelope] <-> zymosterol [cytoplasm]
   Genes: PDR11 or AUS1
   MetaNetX MNXR105285

6. ATP transport, cytoplasm-cell envelope
   ATP [cytoplasm] <-> ATP [cell envelope]
   MetaNetX MNXR96140

7. ADP transport, cytoplasm-cell envelope
   ADP [cytoplasm] <-> ADP [cell envelope]
   MetaNetX MNXR95484

8. H+ transport, cytoplasm-cell envelope
   H+ [cytoplasm] <-> H+ [cell envelope]
   MetaNetX MNXR100765

9. palmitate transport, cell envelope-cytoplasm
   palmitate [cell envelope] <-> palmitate [cytoplasm]
   MetaNetX MNXR99101

10. palmitoleate transport, cell envelope-cytoplasm
   palmitoleate [cell envelope] <-> palmitoleate [cytoplasm]

11. stearate transport, cell envelope-cytoplasm
   stearate [cell envelope] <-> stearate [cytoplasm]
   MetaNetX MNXR99109

12. oleate transport, cell envelope-cytoplasm
   oleate [cell envelope] <-> oleate [cytoplasm]
   MetaNetX MNXR99110

13. icosanoyl-CoA transport, cell envelope-cytoplasm
   icosanoyl-CoA [cell envelope] <-> icosanoyl-CoA [cytoplasm]

14. docosanoyl-CoA transport, cell envelope-cytoplasm
   docosanoyl-CoA [cell envelope] <-> docosanoyl-CoA [cytoplasm]

15. tetracosanoyl-CoA transport, cell envelope-cytoplasm
   tetracosanoyl-CoA [cell envelope] <-> tetracosanoyl-CoA [cytoplasm]
   MetaNetX MNXR137463

16. hexacosanoyl-CoA transport, cell envelope-cytoplasm
   hexacosanoyl-CoA [cell envelope] <-> hexacosanoyl-CoA [cytoplasm]
   MetaNetX MNXR124347

17. 1-phosphatidyl-1D-myo-inositol 4,5-bisphosphate (1-16:0, 2-16:1) transport, cell envelope-cytoplasm
   1-phosphatidyl-1D-myo-inositol 4,5-bisphosphate (1-16:0, 2-16:1) [cell envelope] <-> 1-phosphatidyl-1D-myo-inositol 4,5-bisphosphate (1-16:0, 2-16:1) [cytoplasm]

18. 1-phosphatidyl-1D-myo-inositol 4,5-bisphosphate (1-16:1, 2-16:1) transport, cell envelope-cytoplasm
   1-phosphatidyl-1D-myo-inositol 4,5-bisphosphate (1-16:1, 2-16:1) [cell envelope] <-> 1-phosphatidyl-1D-myo-inositol 4,5-bisphosphate (1-16:1, 2-16:1) [cytoplasm]

19. 1-phosphatidyl-1D-myo-inositol 4,5-bisphosphate (1-18:0, 2-16:1) transport, cell envelope-cytoplasm
   1-phosphatidyl-1D-myo-inositol 4,5-bisphosphate (1-18:0, 2-16:1) [cell envelope] <-> 1-phosphatidyl-1D-myo-inositol 4,5-bisphosphate (1-18:0, 2-16:1) [cytoplasm]

20. 1-phosphatidyl-1D-myo-inositol 4,5-bisphosphate (1-18:1, 2-16:1) transport, cell envelope-cytoplasm
   1-phosphatidyl-1D-myo-inositol 4,5-bisphosphate (1-18:1, 2-16:1) [cell envelope] <-> 1-phosphatidyl-1D-myo-inositol 4,5-bisphosphate (1-18:1, 2-16:1) [cytoplasm]

21. 1-phosphatidyl-1D-myo-inositol 4,5-bisphosphate (1-16:0, 2-18:1) transport, cell envelope-cytoplasm
   1-phosphatidyl-1D-myo-inositol 4,5-bisphosphate (1-16:0, 2-18:1) [cell envelope] <-> 1-phosphatidyl-1D-myo-inositol 4,5-bisphosphate (1-16:0, 2-18:1) [cytoplasm]

22. 1-phosphatidyl-1D-myo-inositol 4,5-bisphosphate (1-16:1, 2-18:1) transport, cell envelope-cytoplasm
   1-phosphatidyl-1D-myo-inositol 4,5-bisphosphate (1-16:1, 2-18:1) [cell envelope] <-> 1-phosphatidyl-1D-myo-inositol 4,5-bisphosphate (1-16:1, 2-18:1) [cytoplasm]

23. 1-phosphatidyl-1D-myo-inositol 4,5-bisphosphate (1-18:0, 2-18:1) transport, cell envelope-cytoplasm
   1-phosphatidyl-1D-myo-inositol 4,5-bisphosphate (1-18:0, 2-18:1) [cell envelope] <-> 1-phosphatidyl-1D-myo-inositol 4,5-bisphosphate (1-18:0, 2-18:1) [cytoplasm]

24. 1-phosphatidyl-1D-myo-inositol 4,5-bisphosphate (1-18:1, 2-18:1) transport, cell envelope-cytoplasm
   1-phosphatidyl-1D-myo-inositol 4,5-bisphosphate (1-18:1, 2-18:1) [cell envelope] <-> 1-phosphatidyl-1D-myo-inositol 4,5-bisphosphate (1-18:1, 2-18:1) [cytoplasm]

25. 1-phosphatidyl-1D-myo-inositol 4-phosphate (1-16:0, 2-16:1) transport, cell envelope-cytoplasm
   1-phosphatidyl-1D-myo-inositol 4-phosphate (1-16:0, 2-16:1) [cell envelope] <-> 1-phosphatidyl-1D-myo-inositol 4-phosphate (1-16:0, 2-16:1) [cytoplasm]

26. 1-phosphatidyl-1D-myo-inositol 4-phosphate (1-16:1, 2-16:1) transport, cell envelope-cytoplasm
   1-phosphatidyl-1D-myo-inositol 4-phosphate (1-16:1, 2-16:1) [cell envelope] <-> 1-phosphatidyl-1D-myo-inositol 4-phosphate (1-16:1, 2-16:1) [cytoplasm]

27. 1-phosphatidyl-1D-myo-inositol 4-phosphate (1-18:0, 2-16:1) transport, cell envelope-cytoplasm
   1-phosphatidyl-1D-myo-inositol 4-phosphate (1-18:0, 2-16:1) [cell envelope] <-> 1-phosphatidyl-1D-myo-inositol 4-phosphate (1-18:0, 2-16:1) [cytoplasm]

28. 1-phosphatidyl-1D-myo-inositol 4-phosphate (1-18:1, 2-16:1) transport, cell envelope-cytoplasm
   1-phosphatidyl-1D-myo-inositol 4-phosphate (1-18:1, 2-16:1) [cell envelope] <-> 1-phosphatidyl-1D-myo-inositol 4-phosphate (1-18:1, 2-16:1) [cytoplasm]

29. 1-phosphatidyl-1D-myo-inositol 4-phosphate (1-16:0, 2-18:1) transport, cell envelope-cytoplasm
   1-phosphatidyl-1D-myo-inositol 4-phosphate (1-16:0, 2-18:1) [cell envelope] <-> 1-phosphatidyl-1D-myo-inositol 4-phosphate (1-16:0, 2-18:1) [cytoplasm]

30. 1-phosphatidyl-1D-myo-inositol 4-phosphate (1-16:1, 2-18:1) transport, cell envelope-cytoplasm
   1-phosphatidyl-1D-myo-inositol 4-phosphate (1-16:1, 2-18:1) [cell envelope] <-> 1-phosphatidyl-1D-myo-inositol 4-phosphate (1-16:1, 2-18:1) [cytoplasm]

31. 1-phosphatidyl-1D-myo-inositol 4-phosphate (1-18:0, 2-18:1) transport, cell envelope-cytoplasm
   1-phosphatidyl-1D-myo-inositol 4-phosphate (1-18:0, 2-18:1) [cell envelope] <-> 1-phosphatidyl-1D-myo-inositol 4-phosphate (1-18:0, 2-18:1) [cytoplasm]

32. 1-phosphatidyl-1D-myo-inositol 4-phosphate (1-18:1, 2-18:1) transport, cell envelope-cytoplasm
   1-phosphatidyl-1D-myo-inositol 4-phosphate (1-18:1, 2-18:1) [cell envelope] <-> 1-phosphatidyl-1D-myo-inositol 4-phosphate (1-18:1, 2-18:1) [cytoplasm]

Genes: PDR11, AUS1, HNM1, PNS1

Subsystem: Transport [c, ce]